One subsystem of Neisseria meningitidis MC58 (ModelSEED/ProjectNotebooks), a genome-scale metabolic model of Neisseria meningitidis MC58: 4 reactions and 4 genes.
The model file names no subsystems; reactions are grouped by the subsystem or pathway that their identifiers have in BiGG, VMH, KEGG or MetaCyc, so a group may be only a fragment of its pathway.

reaction | equation | compartment | EC | gene rule | PMID
Biotin:CoA ligase (AMP-forming) | PPi + Biotinyl-5-AMP => BIOT + ATP + H+ | cytosol | 6.2.1.11, 6.3.4.10, 6.3.4.11 | peg_1999 | -
6-Carboxyhexanoyl-CoA:L-alanine C-carboxyhexanoyltransferase | L-Alanine + Pimeloyl-CoA + H+ => CO2 + 8-Amino-7-oxononanoate + CoA | cytosol | 2.3.1.47 | peg_453 | -
S-Adenosyl-L-methionine:8-amino-7-oxononanoate aminotransferase | S-Adenosyl-L-methionine + 8-Amino-7-oxononanoate <=> S-Adenosyl-4-methylthio-2-oxobutanoate + 7-8-Diaminononanoate | cytosol | 2.6.1.62 | peg_708 | -
7,8-Diaminononanoate:carbon-dioxide cyclo-ligase | ATP + 7-8-Diaminononanoate + CO2 => ADP + Dethiobiotin + Phosphate + 3 H+ | cytosol | 6.3.3.3 | peg_709 | -

Genes: peg_1999, peg_708, peg_453, peg_709

Subsystem: Biotin metabolism